A KEGG organism pathway
Organism: Lacticaseibacillus paracasei Zhang (Prokaryotes > Bacteria > Bacilli > Lacticaseibacillus)
Derived from the reference map by orthology, which does not show that the pathway is active here.

Genes
* LCAZH_1474: endoIII-like endonuclease [K10773; EC 3.2.2.-, 4.2.99.18]
* LCAZH_0943: uracil DNA glycosylase [K03648; EC 3.2.2.27]
* LCAZH_0621: A/G-specific adenine glycosylase [K03575; EC 3.2.2.31]
* LCAZH_1527: 3-methyladenine DNA glycosylase [K03652; EC 3.2.2.21]
* LCAZH_1698: formamidopyrimidine-DNA glycosylase [K10563; EC 3.2.2.23, 4.2.99.18]
* LCAZH_0463: 3-methyladenine DNA glycosylase [K01246; EC 3.2.2.20]
* LCAZH_2178: 3-methyladenine DNA glycosylase [K01246; EC 3.2.2.20]
* LCAZH_0950: exonuclease III [K01142; EC 3.1.11.2]
* LCAZH_1510: endonuclease IV [K01151; EC 3.1.21.2]
* LCAZH_1699: DNA polymerase [K02335; EC 2.7.7.7]
* LCAZH_1544: single-stranded DNA-specific exonuclease [K07462; EC 3.1.-.-]
* LCAZH_1033: NAD-dependent DNA ligase [K01972; EC 6.5.1.2]

Name of this pathway: Base excision repair - Lacticaseibacillus paracasei Zhang
KEGG pathway lcz03410
Class: Genetic Information Processing > Replication and repair
